1262755.0 (lanl/friendlyNets): genome-scale metabolic model of Blautia sp. CAG:237
File 1262755.0.xml in the GitHub repository lanl/friendlyNets.

The model has 1030 reactions, 988 metabolites and 698 genes. Metabolites by compartment: cytosol 911, extracellular space 77.
The model file names no subsystems; reactions are grouped by the subsystem or pathway that their identifiers have in BiGG, VMH, KEGG or MetaCyc, so a group may be only a fragment of its pathway.

Subsystems (reactions, genes):
- Reactions with no subsystem: 236, 159
- Transport: 89, 116
- Exchange and demand reactions: 80, 0
- Purine metabolism: 63, 51
- Pyrimidine metabolism: 52, 37
- Porphyrin and chlorophyll metabolism: 35, 29
- Fatty acid biosynthesis: 24, 12
- Arginine and proline metabolism: 21, 17
- Phenylalanine, tyrosine and tryptophan biosynthesis: 21, 21
- Glycine, serine and threonine metabolism: 17, 20
- Nicotinate and nicotinamide metabolism: 16, 12
- Galactose metabolism: 16, 18
- Pantothenate and CoA biosynthesis: 15, 7
- Lysine biosynthesis: 15, 12
- Folate biosynthesis: 13, 11
- Cysteine and methionine metabolism: 13, 16
- Glycolysis / Gluconeogenesis: 13, 19
- Alanine, aspartate and glutamate metabolism: 13, 21
- Pentose and glucuronate interconversions: 11, 16
- Histidine metabolism: 11, 11
- Amino sugar and nucleotide sugar metabolism: 11, 9
- Terpenoid backbone biosynthesis: 11, 7
- Pentose phosphate pathway: 11, 13
- Ubiquinone and other terpenoid-quinone biosynthesis: 11, 5
- Valine, leucine and isoleucine biosynthesis: 10, 12
- Thiamine metabolism: 9, 7
- One carbon pool by folate: 9, 10
- Starch and sucrose metabolism: 8, 13
- Propanoate metabolism: 8, 13
- Glyoxylate and dicarboxylate metabolism: 8, 8
- Peptidoglycan biosynthesis: 7, 6
- Streptomycin biosynthesis: 6, 7
- Citrate cycle (TCA cycle): 6, 8
- Fatty acid elongation: 6, 1
- Pyruvate metabolism: 6, 8
- biotin biosynthesis I: 6, 4
- Valine, leucine and isoleucine degradation: 5, 3
- molybdenum cofactor biosynthesis: 5, 6
- Vitamin B6 metabolism: 5, 3
- Methane metabolism: 4, 6
- Fructose and mannose metabolism: 4, 6
- Biotin metabolism: 4, 4
- Lysine degradation: 3, 2
- Ascorbate and aldarate metabolism: 3, 2
- Glycerophospholipid metabolism: 3, 2
- Carbon fixation in photosynthetic organisms: 3, 5
- superpathway of chorismate metabolism: 3, 1
- Butanoate metabolism: 3, 4
- D-Glutamine and D-glutamate metabolism: 3, 3
- Glycerolipid metabolism: 3, 6
- ubiquinol-8 biosynthesis (eukaryotic): 3, 0
- glycine biosynthesis II: 3, 0
- mevalonate pathway III (archaea): 3, 0
- Taurine and hypotaurine metabolism: 2, 2
- Inositol phosphate metabolism: 2, 1
- Phenylalanine metabolism: 2, 8
- Phosphonate and phosphinate metabolism: 2, 2
- Sulfur metabolism: 2, 4
- Riboflavin metabolism: 2, 1
- Nitrogen metabolism: 2, 1
- ATP biosynthesis: 2, 18
- adenosylcobalamin biosynthesis II (aerobic): 2, 2
- D-Alanine metabolism: 2, 2
- long-chain fatty acid activation: 2, 2
- beta-Alanine metabolism: 2, 1
- enterobacterial common antigen biosynthesis: 2, 1
- thiazole biosynthesis II (aerobic bacteria): 2, 2
- reductive acetyl coenzyme A pathway I (homoacetogenic bacteria): 2, 2
- UDP-N-acetylmuramoyl-pentapeptide biosynthesis III (meso-diaminopimelate containing): 2, 0
- 2-aminoethylphosphonate degradation III: 2, 0
- S-adenosyl-L-methionine cycle I: 1, 1
- (aminomethyl)phosphonate degradation: 1, 1
- Fatty Acid Degradation: 1, 1
- L-lysine biosynthesis I: 1, 1
- rubber biosynthesis: 1, 1
- glycerol degradation V: 1, 3
- Glutathione metabolism: 1, 1
- superpathway of methylglyoxal degradation: 1, 1
- ophiobolin F biosynthesis: 1, 1
- aerobic respiration I (cytochrome c): 1, 1
- Selenocompound metabolism: 1, 1
- Carbon fixation pathways in prokaryotes: 1, 1
- Lipopolysaccharide biosynthesis: 1, 2
- 9-decynoate biosynthesis: 1, 2
- sedoheptulose bisphosphate bypass: 1, 4
- Xylene degradation: 1, 2
- thiamine diphosphate biosynthesis I (E. coli): 1, 1
- cytidylyl molybdenum cofactor biosynthesis: 1, 1
- biotin biosynthesis II: 1, 1
- thiazole biosynthesis I (facultative anaerobic bacteria): 1, 1
- methylerythritol phosphate pathway I: 1, 1
- superpathway of fucose and rhamnose degradation: 1, 1
- glycogen degradation I: 1, 3
- Tryptophan metabolism: 1, 0
- L-lysine degradation VII: 1, 0
- poly(ribitol phosphate) wall teichoic acid biosynthesis I (B. subtilis): 1, 0
- Synthesis and degradation of ketone bodies: 1, 0
- pyridoxal 5'-phosphate biosynthesis II: 1, 0
- Tyrosine metabolism: 1, 0

Biomass reaction biomass: 0.00719528 Mn2+ + 0.0251172 Phosphatidylglycerol dioctadecanoyl + 0.00309563 Stearoyllipoteichoic acid (n=24), linked, unsubstituted + 0.00309563 Stearoyllipoteichoic acid (n=24), linked, glucose substituted + 0.0251172 Stearoylcardiolipin (B. subtilis) + 0.00309563 Stearoyllipoteichoic acid (n=24), linked, N-acetyl-D-glucosamine + 0.00719528 Ca2+ + 0.00309563 Stearoyllipoteichoic acid (n=24), linked, D-alanine substituted + 0.00719528 Cl- + 0.0116907 dGTP + 0.00719528 S-Adenosyl-L-methionine + 0.409331 Glycine + 0.176189 L-Phenylalanine + RNA transcription + Protein biosynthesis + 0.00719528 Siroheme + 0.161028 L-Proline + 0.00719528 Calomide + 0.00719528 Tetrahydrofolate + 0.00719528 FAD + 0.0544956 L-Tryptophan + 0.0151845 TTP + 0.0424026 GTP + 0.00309563 glycerol teichoic acid (n=45), linked, unsubstituted + 0.11104 L-Tyrosine + 0.186842 L-Threonine + 0.267561 L-Alanine + 0.00719528 Sulfate + 0.0261242 CTP + 0.261005 L-Glutamine + 0.0251172 phosphatidylethanolamine dioctadecanoyl + 41.2914 ATP + 0.00719528 NADP + 0.056954 L-Cysteine + 0.00719528 Fe2+ + 0.00719528 BIOT + 0.193398 L-Arginine + 0.00719528 Heme + 0.00719528 Putrescine + 0.34746 L-Leucine + 0.00719528 UDP-N-acetylglucosamine + 0.00719528 CoA + 0.00719528 ACP + 0.00719528 Spermidine + 0.148326 L-Aspartate + 0.00719528 TPP + 0.00309563 glycerol teichoic acid (n=45), linked, D-ala substituted + 0.00719528 Mg + 0.00309563 Bactoprenyl diphosphate + 0.00719528 NAD + DNA replication + 0.261005 L-Glutamate + 0.00309563 Peptidoglycan polymer (n subunits) + 0.00309563 tcam + 0.0151845 dATP + 0.00719528 FMN + 0.00719528 K+ + 0.216753 L-Serine + 0.00719528 GSH + 0.00719528 Zn2+ + 0.00719528 Menaquinone 8 + 0.307716 L-Valine + 0.148326 L-Asparagine + 41.257 H+ + 0.0819482 L-Histidine + 0.113498 L-Methionine + 0.0116907 dCTP + 0.00719528 Riboflavin + 0.270429 L-Isoleucine + 0.0282247 UTP + 0.00719528 5-Methyltetrahydrofolate + 0.00719528 fe3 + 0.323695 L-Lysine + 0.00719528 10-Formyltetrahydrofolate + 0.00309563 glycerol teichoic acid (n=45), linked, glucose substituted + 0.00719528 Ubiquinone-8 + 0.00719528 Co2+ + 0.00719528 Cu2+ + 0.00719528 Pyridoxal phosphate + 0.00719528 2-Demethylmenaquinone 8 => 0.00719528 apo-ACP + Biomass + 0.00719528 Cobinamide + 41.2498 Phosphate + 0.00719528 Dimethylbenzimidazole + 41.257 ADP + 0.0123825 Peptidoglycan polymer (n-1 subunits) + 45.354 H2O + 0.184897 PPi